Cobalamin synthesis in Shigella flexneri 2a str. 2457T
Subsystem of Shigella flexneri 2a str. 2457T SEED model (ModelSEED/ProjectNotebooks), a genome-scale metabolic model of Shigella flexneri 2a str. 2457T. It holds 4 reactions and 4 genes.

- Nicotinate ribonucleotide + Dimethylbenzimidazole <-> H+ + Niacin + alpha-Ribazole 5'-phosphate in the cytosol. Nicotinate-nucleotide:dimethylbenzimidazole (EC 2.4.2.21), encoded by peg.1872.
- H2O + alpha-Ribazole 5'-phosphate -> Phosphate + H+ + alpha-Ribazole in the cytosol. alpha-ribazole 5-phosphate phosphatase (EC 3.1.3.73), encoded by peg.602.
- alpha-Ribazole + Adenosylcobinamide-GDP <-> GMP + Calomide in the cytosol. Adenosylcobalamin 5'-phosphate synthase (EC 2.7.8.26), encoded by peg.1873.
- ATP + Cob(I)yrinate diamide <-> Triphosphate + Adenosyl cobyrinate diamide in the cytosol. ATP:cob(I)yrinic acid-a,c-diamide Cobeta-adenosyltransferase (EC 2.5.1.17), encoded by peg.1221.

Genes: peg.602, peg.1872, peg.1221, peg.1873